Biosynthesis of siderophore group nonribosomal peptides - Streptococcus anginosus C238
KEGG pathway sanc01053
Organism: Streptococcus anginosus C238 (Prokaryotes > Bacteria > Bacilli > Streptococcus)
Genes are placed on KEGG's reference pathway by orthology. The organism may not use every step.
Class: Metabolism > Metabolism of terpenoids and polyketides

[Genes]
SANR_1291: hypothetical protein [K12240; EC 6.2.1.69]
SANR_1293: aryl acid activating protein [K04783; EC 6.3.2.-]
SANR_1292: non-ribosomal peptide synthase [K04784]
